Pathway: Penicillin and cephalosporin biosynthesis - Pseudonocardia sp. AL041005-10
KEGG pathway psea00311
Organism: Pseudonocardia sp. AL041005-10 (Prokaryotes > Bacteria > Actinomycetota > Pseudonocardia)
The steps and any description are KEGG's general ones. This genome's genes are matched to them by orthology.
Class: Metabolism > Biosynthesis of other secondary metabolites

[Reactions]
- Cephalosporin C => (7R)-7-(5-Carboxy-5-oxopentanoyl)aminocephalosporinate. Cephalosporin C + H2O + Oxygen <=> (7R)-7-(5-Carboxy-5-oxopentanoyl)aminocephalosporinate + Ammonia + Hydrogen peroxide (R07400, EC 1.4.3.3). Catalysed by D-amino-acid oxidase: WY02_13300.
- Penicillin => Penicilloic acid. Penicillin + H2O <=> Penicilloic acid (R06363, EC 3.5.2.6). Catalysed by beta-lactamase class A: WY02_19635.
